Glycolysis / Gluconeogenesis in Porphyromonas gingivalis AJW4
Subsystem of 1403336.3 (emmamglass/PATHGENN), a genome-scale metabolic model of Porphyromonas gingivalis AJW4. It holds 18 reactions and 23 genes.
The model file names no subsystems; reactions are grouped by the subsystem or pathway that their identifiers have in BiGG, VMH, KEGG or MetaCyc, so a group may be only a fragment of its pathway.
The model names genes by KEGG entries, such as pgi:PG_1632. These are probably homologs, not this organism's own genes.

reaction | equation | compartment | EC | gene rule | PMID
Aldose 1-epimerase | D-Glucose <-> beta-D-Glucose | cytosol | 5.1.3.3 | pgi:PG_1632 | -
Glucokinase | ATP + beta-D-Glucose <-> ADP + H+ + beta-D-Glucose 6-phosphate | cytosol | 2.7.1.1, 2.7.1.2 | pgt:PGTDC60_0564 or myl:C3E77_01360 | -
Glucose-6-Phosphate Isomerase | D-glucose-6-phosphate <-> beta-D-Glucose 6-phosphate | cytosol | 5.1.3.15, 5.3.1.9 | pgi:PG_1368 | -
Glucose-6-Phosphate Isomerase | beta-D-Glucose 6-phosphate <-> D-fructose-6-phosphate | cytosol | 5.3.1.9 | pgi:PG_1368 | -
pyruvate synthase | CoA + Pyruvate + 2 Oxidizedferredoxin <-> Acetyl-CoA + CO2 + H+ + 2 Reducedferredoxin | cytosol | 1.2.7.-, 1.2.7.1 | pgi:PG_0548 or pgt:PGTDC60_1549 or pgn:PGN_1753 or pgt:PGTDC60_0081 or pgt:PGTDC60_1550 or pbf:CFX0092_A0464 | -
Acetate--Coa Ligase (Adp-Forming) | ATP + CoA + Acetate <-> ADP + Phosphate + Acetyl-CoA | cytosol | 6.2.1.13 | tsi:TSIB_0147 | -
ATP:oxaloacetate carboxy-lyase (transphosphorylating) | ATP + Oxaloacetate <-> Phosphoenolpyruvate + ADP + CO2 | cytosol | 4.1.1.49 | pgi:PG_1676 | -
14-3-2-protein | 2-Phospho-D-glycerate <-> H2O + Phosphoenolpyruvate | cytosol | 4.2.1.11 | pgn:PGN_1743 | -
D-fructose 1,6-diphosphatase | 1,6-di-O-phosphonato-beta-D-fructofuranose + H2O <-> Phosphate + 6-O-phosphonato-beta-D-fructofuranose | cytosol | 3.1.3.11 | pgn:PGN_0816 | -
RXN-6182 | 6-O-phosphonato-alpha-D-glucopyranose <-> 6-O-phosphonato-beta-D-fructofuranose | cytosol | 5.3.1.9 | pgi:PG_1368 | -
2-Phospho-D-glycerate 2,3-phosphomutase | 3-Phosphoglycerate <-> 2-Phospho-D-glycerate | cytosol | 5.4.2.1, 5.4.2.11, 5.4.2.12 | pgi:PG_0130 | -
1,6-Diphosphofructose aldolase | 1,6-di-O-phosphonato-beta-D-fructofuranose <-> Glycerone-phosphate + Glyceraldehyde3-phosphate | cytosol | 4.1.2.13 | pgt:PGTDC60_1381 | -
Triosephosphate Isomerase | Glyceraldehyde3-phosphate <-> Glycerone-phosphate | cytosol | 5.3.1.1 | pgi:PG_0623 or peo:AS203_08950 | -
3-phosphoglyceraldehyde dehydrogenase | NAD + Phosphate + Glyceraldehyde3-phosphate <-> 1,3-Bisphospho-D-glycerate + NADH + H+ | cytosol | 1.2.1.12, 1.2.1.59 | pgi:PG_2124 | -
3-PGK | ATP + 3-Phosphoglycerate <-> ADP + 1,3-Bisphospho-D-glycerate | cytosol | 2.7.2.3 | pgn:PGN_0433 | -
ATP:alpha-D-glucose 6-phosphotransferase | ATP + ALPHA-D-GLUCOSE <-> ADP + H+ + 6-O-phosphonato-alpha-D-glucopyranose | cytosol | 2.7.1.1, 2.7.1.2 | pgt:PGTDC60_0564 or myl:C3E77_01360 | -
Enzyme N6-(Dihydrolipoyl)Lysine:Nad+ Oxidoreductase; Dihydrolipoyl Dehydrogenase | Dihydrolipoamide-E + NAD <-> Enzyme N6-(lipoyl)lysine + NADH + H+ | cytosol | 1.8.1.4 | pgi:PG_0802 | -
Phosphoglucomutase | Glucose-1-phosphate <-> D-glucose-6-phosphate | cytosol | 5.4.2.2, 5.4.2.5 | salx:SALLE_v1c03860 or pgt:PGTDC60_0283 | -